Methane metabolism in Cutibacterium acnes HL036PA2
Subsystem of AGORA2 Cutibacterium acnes HL036PA2, a genome-scale metabolic model of Cutibacterium acnes HL036PA2, version 2.01. It holds 3 reactions and 2 genes.

reaction | equation | compartment | EC | gene rule | PMID
alpha,beta-Dihydroxyethyl-TPP:formaldehyde glycolaldehydetransferase | alpha,beta-Dihydroxyethyl-ThDP + formaldehyde ⇌ glycerone + proton + Thiamine diphosphate | cytosol | - | WP_002518991.1 | -
D-Xylulose-5-phosphate:formaldehyde glycolaldehydetransferase | formaldehyde + D-xylulose 5-phosphate(2-) ⇌ glycerone + Glyceraldehyde 3-phosphate | cytosol | - | WP_002518991.1 | -
5,10-Methylenetetrahydromethanopterin: NADP+ Oxidoreductase | 5,10-Methylenetetrahydromethanopterin + Nicotinamide adenine dinucleotide phosphate ⇌ 5,10-Methenyl-5,6,7,8-tetrahydromethanopterin + Nicotinamide adenine dinucleotide phosphate - reduced | cytosol | - | WP_002515153.1 | -

Genes: WP_002518991.1, WP_002515153.1